. (ModelSEED/MicrobiomeNotebooks): Pyrimidine metabolism
Organism: Bifidobacterium catenulatum DSM 16992 = JCM 1194 = LMG 11043
43 reactions and 29 genes.
The model file names no subsystems; reactions are grouped by the subsystem or pathway that their identifiers have in BiGG, VMH, KEGG or MetaCyc, so a group may be only a fragment of its pathway.

reaction | equation | compartment | EC | gene rule | PMID
ATP:CMP phosphotransferase | ATP + CMP + H+ <-> ADP + CDP | cytosol | 2.7.4.14, 2.7.4.25 | GMHOLO_05045 | -
2'-Deoxycytidine diphosphate:oxidized-thioredoxin 2'-oxidoreductase | CDP + trdrd -> H2O + dCDP + trdox | cytosol | 1.17.4.1 | (GMHOLO_04085 and GMHOLO_04075) or GMHOLO_04070 | -
ATP:dCMP phosphotransferase | ATP + H+ + dCMP <-> ADP + dCDP | cytosol | 2.7.4.14, 2.7.4.25 | GMHOLO_05045 | -
dCTP:cytidine 5'-phosphotransferase | dCTP + Cytidine <-> CMP + H+ + dCDP | cytosol | 2.7.1.48 | GMHOLO_03250 | -
dCTP:uridine 5'-phosphotransferase | Uridine + dCTP <-> H+ + UMP + dCDP | cytosol | 2.7.1.48 | GMHOLO_03250 | -
dATP:uridine 5'-phosphotransferase | dATP + Uridine <-> H+ + UMP + dADP | cytosol | 2.7.1.48 | GMHOLO_03250 | -
Uridine 5'-monophosphate phosphohydrolase | H2O + UMP -> Phosphate + Uridine | cytosol | 3.1.3.5 | GMHOLO_03500 or GMHOLO_06875 | -
dTTP:uridine 5'-phosphotransferase | Uridine + TTP -> H+ + UMP + dTDP | cytosol | 2.7.1.48 | GMHOLO_03250 | -
dGTP:uridine 5'-phosphotransferase | dGTP + Uridine <-> H+ + UMP + dGDP | cytosol | 2.7.1.48 | GMHOLO_03250 | -
ATP:UMP phosphotransferase | ATP + H+ + UMP <-> ADP + UDP | cytosol | 2.7.4.14, 2.7.4.22, 2.7.4.4 | GMHOLO_05205 | -
dUTP:uridine 5'-phosphotransferase | Uridine + dUTP <-> H+ + UMP + dUDP | cytosol | 2.7.1.48 | GMHOLO_03250 | -
dUTP:cytidine 5'-phosphotransferase | dUTP + Cytidine <-> CMP + H+ + dUDP | cytosol | 2.7.1.48 | GMHOLO_03250 | -
ATP:dUMP phosphotransferase | ATP + H+ + dUMP <-> ADP + dUDP | cytosol | 2.7.4.4, 2.7.4.9 | GMHOLO_00755 | -
dGTP:cytidine 5'-phosphotransferase | dGTP + Cytidine <-> CMP + H+ + dGDP | cytosol | 2.7.1.48 | GMHOLO_03250 | -
ATP:dTMP phosphotransferase | ATP + H+ + dTMP <-> ADP + dTDP | cytosol | 2.7.4.12, 2.7.4.13, 2.7.4.9 | GMHOLO_00755 | -
ATP:dTDP phosphotransferase | ATP + dTDP -> ADP + TTP | cytosol | 2.7.4.6 | - | -
dTTP:cytidine 5'-phosphotransferase | TTP + Cytidine -> CMP + H+ + dTDP | cytosol | 2.7.1.48 | GMHOLO_03250 | -
UTP:uridine 5'-phosphotransferase | UTP + Uridine -> UDP + H+ + UMP | cytosol | 2.7.1.48 | GMHOLO_03250 | -
dATP:cytidine 5'-phosphotransferase | dATP + Cytidine <-> CMP + H+ + dADP | cytosol | 2.7.1.48 | GMHOLO_03250 | -
NADPH:oxidized-thioredoxin oxidoreductase | NADPH + H+ + trdox <-> NADP + trdrd | cytosol | 1.6.4.5, 1.8.1.9 | GMHOLO_08710 or GMHOLO_08825 | -
2'-Deoxyuridine 5'-triphosphate:oxydized-thioredoxin 2'-oxidoreductase | CTP + trdrd -> H2O + dCTP + trdox | cytosol | 1.17.4.2 | GMHOLO_06840 | -
2'-Deoxyuridine 5'-triphosphate:oxydized-thioredoxin 2'-oxidoreductase | UTP + trdrd -> H2O + dUTP + trdox | cytosol | 1.17.4.2 | GMHOLO_06840 | -
dUTP nucleotidohydrolase | H2O + dUTP -> PPi + 2 H+ + dUMP | cytosol | 3.6.1.19, 3.6.1.23 | GMHOLO_05835 | -
2'-Deoxyuridine 5'-monophosphate phosphohydrolase | H2O + dUMP -> Phosphate + Deoxyuridine | cytosol | 3.1.3.5 | GMHOLO_03500 or GMHOLO_06875 | -
5,10-Methylenetetrahydrofolate:dUMP C-methyltransferase | 5-10-Methylenetetrahydrofolate + dUMP -> dTMP + Dihydrofolate | cytosol | 2.1.1.45 | GMHOLO_01965 | -
Thymidylate 5'-phosphohydrolase | H2O + dTMP -> Phosphate + Thymidine | cytosol | 3.1.3.35, 3.1.3.5 | GMHOLO_03500 or GMHOLO_06875 | -
2'-Deoxyuridine 5'-diphosphate:oxidized-thioredoxin 2'-oxidoreductase | UDP + trdrd -> H2O + dUDP + trdox | cytosol | 1.17.4.1 | (GMHOLO_04085 and GMHOLO_04075) or GMHOLO_04070 | -
2'-Deoxycytidine 5'-monophosphate phosphohydrolase | H2O + dCMP -> Phosphate + Deoxycytidine | cytosol | 3.1.3.-, 3.1.3.5 | GMHOLO_03500 or GMHOLO_06875 | -
(S)-Dihydroorotate amidohydrolase | H2O + S-Dihydroorotate <-> H+ + N-Carbamoyl-L-aspartate | cytosol | 3.5.2.3 | GMHOLO_04520 | -
Cytidine-5'-monophosphate phosphohydrolase | H2O + CMP -> Phosphate + Cytidine | cytosol | 3.1.3.5, 3.1.3.91 | GMHOLO_03500 or GMHOLO_06875 | -
Cytidine aminohydrolase | H2O + H+ + Cytidine -> NH3 + Uridine | cytosol | 3.5.4.5 | - | -
UMP:diphosphate phospho-alpha-D-ribosyltransferase | Uracil + PRPP -> PPi + H+ + UMP | cytosol | 2.4.2.9 | GMHOLO_00615 | -
P1,P4-bis(5'-uridyl)-tetraphosphate uridylohydrolase | H2O + UppppU -> UTP + H+ + UMP | cytosol | 3.6.1.17 | GMHOLO_03995 | -
Uridine triphosphate pyrophosphohydrolase | H2O + UTP -> PPi + 2 H+ + UMP | cytosol | 3.6.1.19, 3.6.1.8 | GMHOLO_04785 | -
UTP:L-glutamine amido-ligase (ADP-forming) | H2O + ATP + L-Glutamine + UTP -> ADP + Phosphate + L-Glutamate + CTP + 2 H+ | cytosol | 6.3.4.2 | GMHOLO_03935 | -
CTP diphosphohydrolase (diphosphate-forming) | H2O + CTP -> PPi + CMP + 2 H+ | cytosol | 3.6.1.-, 3.6.1.65, 3.6.1.8 | GMHOLO_04785 | -
UTP:ammonia ligase(ADP-forming) | ATP + NH3 + UTP -> ADP + Phosphate + CTP + 2 H+ | cytosol | 6.3.4.2 | GMHOLO_03935 | -
hydrogen-carbonate:L-glutamine amido-ligase (ADP-forming, carbamate-phosphorylating) | H2O + 2 ATP + L-Glutamine + H2CO3 -> 2 ADP + Phosphate + L-Glutamate + 2 H+ + Carbamoylphosphate | cytosol | 6.3.5.5 | GMHOLO_02815 and GMHOLO_02820 | -
Carbamoyl-phosphate:L-aspartate carbamoyltransferase | L-Aspartate + Carbamoylphosphate -> Phosphate + H+ + N-Carbamoyl-L-aspartate | cytosol | 2.1.3.2 | GMHOLO_04510 or GMHOLO_04515 | -
(S)-dihydroorotate:NAD+ oxidoreductase | NAD + S-Dihydroorotate <-> NADH + H+ + Orotate | cytosol | 1.3.1.14, 1.3.3.2 | GMHOLO_04530 or GMHOLO_04535 | -
Orotidine-5'-phosphate:diphosphate phospho-alpha-D-ribosyl-transferase | PRPP + Orotate -> PPi + H+ + Orotidylic acid | cytosol | 2.4.2.10 | GMHOLO_04540 or GMHOLO_07915 | -
orotidine-5'-phosphate carboxy-lyase (UMP-forming) | H+ + Orotidylic acid -> CO2 + UMP | cytosol | 4.1.1.23 | GMHOLO_02825 or GMHOLO_04525 | -
ATP:UDP phosphotransferase | ATP + UDP -> ADP + UTP | cytosol | 2.7.4.6 | - | -

Genes: GMHOLO_05045, GMHOLO_03250, GMHOLO_03500, GMHOLO_06875, GMHOLO_06840, GMHOLO_02825, GMHOLO_04525, GMHOLO_04540, GMHOLO_07915, GMHOLO_04520, GMHOLO_04785, GMHOLO_00615, GMHOLO_03935, GMHOLO_04510, GMHOLO_04515, GMHOLO_03995, GMHOLO_02815, GMHOLO_02820, GMHOLO_04530, GMHOLO_04535, GMHOLO_00755, GMHOLO_04085, GMHOLO_04075, GMHOLO_04070, GMHOLO_05205, GMHOLO_05835, GMHOLO_08710, GMHOLO_08825, GMHOLO_01965